One subsystem of GCA_000018045.1 (dienerlab/2026_strain_course), a genome-scale metabolic model of an organism or community that the file does not name: 14 reactions and 9 genes.

- NAD + 3-(3,5-Diiodo-4-hydroxyphenyl)lactate <=> H+ + NADH + 3,5-Diiodo-4-hydroxyphenylpyruvate in the cytosol. 3-(3,5-Diiodo-4-hydroxyphenyl)lactate:NAD+ oxidoreductase (EC 1.1.1.37), encoded by CP000822_1_3853.
- NAD + L-Malate <=> H+ + NADH + Oxaloacetate in the cytosol. (S)-malate:NAD+ oxidoreductase (EC 1.1.1.37), encoded by CP000822_1_3853.
- H2O + Acetyl-CoA + Oxaloacetate => H+ + CoA + Citrate in the cytosol. acetyl-CoA:oxaloacetate C-acetyltransferase (thioester-hydrolysing) (EC 2.3.3.3, 2.3.3.16, 2.3.3.1), encoded by CP000822_1_2014 or CP000822_1_2348.
- Citrate <=> Isocitrate in the cytosol. citrate hydroxymutase (EC 4.2.1.3), encoded by CP000822_1_1133 or CP000822_1_1956 or CP000822_1_2347 or CP000822_1_2705.
- Isocitrate <=> Glyoxalate + Succinate in the cytosol. isocitrate glyoxylate-lyase (succinate-forming) (EC 4.1.3.1), encoded by CP000822_1_3251.
- D-threo-Isocitric acid <=> Glyoxalate + Succinate in the cytosol. isocitrate glyoxylate-lyase (succinate-forming) (EC 4.1.3.1), encoded by CP000822_1_3251.
- D-erythro-Isocitric acid <=> Glyoxalate + Succinate in the cytosol. isocitrate glyoxylate-lyase (succinate-forming) (EC 4.1.3.1), encoded by CP000822_1_3251.
- H2O + Glyoxalate + Acetyl-CoA => H+ + CoA + L-Malate in the cytosol. acetyl-CoA:glyoxylate C-acetyltransferase (thioester-hydrolysing, carboxymethyl-forming) (EC 2.3.3.9), encoded by CP000822_1_3252.
- Isocitrate <=> H2O + cis-Aconitate in the cytosol. isocitrate hydro-lyase (cis-aconitate-forming) (EC 4.2.1.3), encoded by CP000822_1_1133 or CP000822_1_1956 or CP000822_1_2347 or CP000822_1_2705.
- Citrate <=> H2O + cis-Aconitate in the cytosol. citrate hydro-lyase (cis-aconitate-forming) (EC 4.2.1.3), encoded by CP000822_1_1133 or CP000822_1_1956 or CP000822_1_2347 or CP000822_1_2705.
- D-threo-Isocitric acid <=> H2O + cis-Aconitate in the cytosol. isocitrate hydro-lyase (cis-aconitate-forming) (EC 4.2.1.3), encoded by CP000822_1_1133 or CP000822_1_1956 or CP000822_1_2347 or CP000822_1_2705.
- D-erythro-Isocitric acid <=> H2O + cis-Aconitate in the cytosol. isocitrate hydro-lyase (cis-aconitate-forming) (EC 4.2.1.3), encoded by CP000822_1_1133 or CP000822_1_1956 or CP000822_1_2347 or CP000822_1_2705.
- Citrate <=> D-threo-Isocitric acid in the cytosol. citrate hydroxymutase (EC 4.2.1.3), encoded by CP000822_1_1133 or CP000822_1_1956 or CP000822_1_2347 or CP000822_1_2705.
- Citrate <=> D-erythro-Isocitric acid in the cytosol. citrate hydroxymutase (EC 4.2.1.3), encoded by CP000822_1_1133 or CP000822_1_1956 or CP000822_1_2347 or CP000822_1_2705.

Genes: CP000822_1_3853, CP000822_1_2014, CP000822_1_2348, CP000822_1_3252, CP000822_1_3251, CP000822_1_1133, CP000822_1_1956, CP000822_1_2347, CP000822_1_2705

Subsystem: glyoxylate cycle